One subsystem of Generated from BioCyc Pathway/Genome Database (eriwitt/SBMLComp), a genome-scale metabolic model of an organism or community that the file does not name: 3 reactions and 4 genes.
The model file names no subsystems; reactions are grouped by the subsystem or pathway that their identifiers have in BiGG, VMH, KEGG or MetaCyc, so a group may be only a fragment of its pathway.

1. RXN-7716, EC 1.8.1.4
   a [2-oxoglutarate dehydrogenase E2 protein] N6-dihydrolipoyl-L-lysine + NAD+ → a [2-oxoglutarate dehydrogenase E2 protein] N6-lipoyl-L-lysine + NADH + H+  (CCO-CYTOSOL)
   Genes: (Sfum_3547) or (Sfum_3548) or (Sfum_3549) or (Sfum_2645)

2. 2OXOGLUTDECARB-RXN, EC 1.2.4.2
   2-oxoglutarate + a [2-oxoglutarate dehydrogenase E2 protein] N6-lipoyl-L-lysine + H+ → a [2-oxoglutarate dehydrogenase E2 protein] N6-S-succinyldihydrolipoyl-L-lysine + CO2  (CCO-CYTOSOL)
   Genes: (Sfum_3547) or (Sfum_3548) or (Sfum_3549) or (Sfum_2645)

3. dihydrolipoamide S-succinyltransferase, EC 2.3.1.61
   succinyl-CoA + a [2-oxoglutarate dehydrogenase E2 protein] N6-dihydrolipoyl-L-lysine ⇌ coenzyme A + a [2-oxoglutarate dehydrogenase E2 protein] N6-S-succinyldihydrolipoyl-L-lysine  (CCO-CYTOSOL)
   Genes: (Sfum_3547) or (Sfum_3548) or (Sfum_3549) or (Sfum_2645)

Subsystem: 2-oxoglutarate decarboxylation to succinyl-CoA